Methionine degradation in Homo sapiens
Subsystem of S1SBMLmodel (csiharath/Mitocore_Calpainopathy), a genome-scale metabolic model of Homo sapiens. It holds 4 reactions and 6 genes.

reaction | equation | compartment | EC | gene rule | PMID
METAT ATP + L-Methionine + H2O --> Orthophosphate + Diphosphate + S-Adenosyl-L-methionine | H2O + ATP + L-Methionine => Orthophosphate + S-Adenosyl-L-methionine + Diphosphate | cytosol | 2.5.1.6 | MAT2A | -
METAT2 MitoCore S-Adenosyl-L-methionine + demethylated methyl donor --> S-Adenosyl-L-homocysteine + methyl donor | S-Adenosyl-L-methionine => S-Adenosyl-L-homocysteine | cytosol | 2.1.1.- | N/A | -
AHC S-Adenosyl-L-homocysteine + H2O --> Adenosine + L-Homocysteine | H2O + S-Adenosyl-L-homocysteine => Adenosine + Homocysteine | cytosol | 3.3.1.1 | AHCY or AHCYL1 or AHCYL2 | -
ADNK1 ATP + Adenosine --> ADP + AMP | ATP + Adenosine <=> H + ADP + AMP | cytosol | 2.7.1.20 | ADK | -